JX_bin_36_pep (JianfengLiu1/Biohydrogen_GEMs_iMeta): Cofactor and Prosthetic Group Metabolism
Organism: an organism or community that the file does not name
7 reactions and 5 genes.
The model file names no subsystems; reactions are grouped by the subsystem or pathway that their identifiers have in BiGG, VMH, KEGG or MetaCyc, so a group may be only a fragment of its pathway.

1. Aminopyrimidine aminohydrolase
   H2O + Thiamin → 4-Amino-5-hydroxymethyl-2-methylpyrimidine + 4-Methyl-5-(2-hydroxyethyl)-thiazole + H+  (cytosol)

2. ATP:GTP 3'-diphosphotransferase, EC 2.7.6.5
   ATP + GTP → AMP + Guanosine 3'-diphosphate 5'-triphosphate + H+  (cytosol)
   Genes: JX_bin_36_GM000618 or JX_bin_36_GM001571

3. Purine-nucleoside phosphorylase
   Phosphate + N Ribosylnicotinamide ⇌ Nicotinamide + Alpha-D-Ribose 1-phosphate + H+  (cytosol)
   Genes: JX_bin_36_GM001511

4. Staphyloferrin A Mediated Iron Acquisition
   Fe2+ + Staphyloferrin A ⇌ Iron bound extracellular staphyloferrin A  (extracellular space)
   Genes: JX_bin_36_GM001305

5. Staphyloferrin B Mediated Iron Acquisition
   Fe2+ + Staphyloferrin B ⇌ Iron bound extracellular staphyloferrin B  (extracellular space)
   Genes: JX_bin_36_GM001305

6. Hydrogen peroxide reductase (thioredoxin), EC 1.11.1.15, 1.11.1.16
   Hydrogen peroxide + Reduced thioredoxin → 2 H2O + Oxidized thioredoxin  (cytosol)
   Genes: JX_bin_36_GM001223

7. Thiazole phosphate synthesis
   ATP + L-Cysteine + 1-deoxy-D-xylulose 5-phosphate + L-Tyrosine → 4-Hydroxy-benzyl alcohol + 4-Methyl-5-(2-phosphoethyl)-thiazole + L-Alanine + AMP + CO2 + H2O + Diphosphate + H+  (cytosol)